Membrane Lipid Metabolism in an organism or community that the file does not name
Subsystem of GCF_000020425.1-checkpoint (canc1993/cheshire-gapfilling), a genome-scale metabolic model of an organism or community that the file does not name. It holds 9 reactions and 5 genes.
The model file names no subsystems; reactions are grouped by the subsystem or pathway that their identifiers have in BiGG, VMH, KEGG or MetaCyc, so a group may be only a fragment of its pathway.

1. Acetyl-CoA carboxylase (ACCOAC), EC 6.4.1.2
   Acetyl-CoA + ATP + Bicarbonate → ADP + H+ + Malonyl-CoA + Phosphate  (cytosol)
   Genes: G_WP_012578515_1 or WP_012578516.1

2. Malonyl-CoA-ACP transacylase (MCOATA), EC 2.3.1.86
   Acyl carrier protein + Malonyl-CoA ⇌ CoA + Malonyl-[acyl-carrier protein]  (cytosol)
   Genes: WP_012578514.1

3. Fatty acid biosynthesis (n-C14:0) (C140SN)
   Acetoacetyl-ACP + 17 H+ + 5 Malonyl-[acyl-carrier protein] + 12 NADPH → 5 Acyl carrier protein + 5 CO2 + 6 H2O + Myristoyl-ACP (n-C14:0ACP) + 12 NADP+  (cytosol)
   Genes: WP_012578566.1

4. Acetyl-CoA ACP transacylase (ACOATA), EC 2.3.1.86
   Acyl carrier protein + Acetyl-CoA ⇌ Acetyl-ACP + CoA  (cytosol)
   Genes: WP_012578514.1

5. Beta-ketoacyl-ACP synthase (KAS14), EC 2.3.1.86
   Acetyl-ACP + H+ + Malonyl-[acyl-carrier protein] → Acyl carrier protein + Acetoacetyl-ACP + CO2  (cytosol)

6. Fatty acid biosynthesis (n-C16:0) (C160SN)
   Acetoacetyl-ACP + 20 H+ + 6 Malonyl-[acyl-carrier protein] + 14 NADPH → 6 Acyl carrier protein + 6 CO2 + 7 H2O + 14 NADP+ + Palmitoyl-ACP (n-C16:0ACP)  (cytosol)
   Genes: WP_012578566.1

7. Fatty acid biosynthesis (n-C18:1) (C181SN)
   Acetoacetyl-ACP + 22 H+ + 7 Malonyl-[acyl-carrier protein] + 15 NADPH → 7 Acyl carrier protein + 7 CO2 + 8 H2O + 15 NADP+ + Cis-octadec-11-enoyl-[acyl-carrier protein] (n-C18:1)  (cytosol)
   Genes: WP_012578566.1

8. Beta-ketoacyl-ACP synthase (2) (KAS15), EC 2.3.1.180
   Acetyl-CoA + H+ + Malonyl-[acyl-carrier protein] → Acetoacetyl-ACP + CO2 + CoA  (cytosol)

9. 3-hydroxy-myristoyl-ACP synthesis (KAS16)
   Dodecanoyl-ACP (n-C12:0ACP) + 2 H+ + Malonyl-[acyl-carrier protein] + NADPH → (R)-3-Hydroxytetradecanoyl-[acyl-carrier protein] + Acyl carrier protein + CO2 + NADP+  (cytosol)
   Genes: WP_012576598.1